548.605 (emmamglass/ProbioticsAndWomensHealth): Selenocompound metabolism
Organism: Klebsiella aerogenes
10 reactions and 35 genes.
The model file names no subsystems; reactions are grouped by the subsystem or pathway that their identifiers have in BiGG, VMH, KEGG or MetaCyc, so a group may be only a fragment of its pathway.
Identifiers like tac:Ta0984 are KEGG genes, often of other species, which seem to stand in for this genome's matching genes.

1. Hydrogen selenide:NADP+ oxidoreductase, EC 1.8.1.-, 1.8.1.9
   Selenite + 3 NADPH + 4 H+ <=> 3 H2O + 3 NADP + Selenide  (cytosol)
   Genes: tac:Ta0984 or shv:AAT16_07375 or chy:CHY_0560 or eae:EAE_15065 or git:C6V83_10585 or sali:L593_11230 or elm:ELI_0642 or hdl:HALDL1_09755

2. Selenide,Water Dikinase, EC 2.7.9.3
   H2O + ATP + Selenide <=> Selenophosphate + Phosphate + AMP + H+  (cytosol)
   Genes: spiu:SPICUR_01395 or ear:CCG29600

3. Selenocysteine synthase, EC 2.9.1.1
   L-Seryl-tRNA(Sec) + Selenophosphate <=> L-Selenocysteinyl-tRNA(Sec) + Phosphate + 2 H+  (cytosol)
   Genes: eae:EAE_09640 or pib:BBD41_17165 or ear:CCG32767

4. methaneselenol:NADP+ oxidoreductase, EC 1.8.1.9
   Methylselenic acid + 2 NADPH + 3 H+ <=> Methaneselenol + 2 H2O + 2 NADP  (cytosol)
   Genes: tac:Ta0984 or shv:AAT16_07375 or chy:CHY_0560 or eae:EAE_15065 or git:C6V83_10585 or sali:L593_11230 or elm:ELI_0642 or hdl:HALDL1_09755

5. Se-methyl-L-selenocysteine methaneselenol-lyase (deaminating; pyruvate-forming), EC 4.4.1.16
   Se-Methylselenocysteine + H2O <=> NH3 + Pyruvate + Methaneselenol  (cytosol)
   Genes: eae:EAE_18840

6. Selenocystathionine L-homocysteine-lyase (deaminating), EC 4.4.1.8
   Selenocystathionine + H2O <=> Selenohomocysteine + NH3 + Pyruvate  (cytosol)
   Genes: pfs:PFLU_2239 or ear:CCG33289 or eae:EAE_18020

7. 5-methyltetrahydropteroyltri-L-glutamate:L-selenohomocysteine Se-methyltransferase, EC 2.1.1.13, 2.1.1.14
   5-Methyltetrahydropteroyltri-L-glutamate + Selenohomocysteine <=> Tetrahydropteroyltri-L-glutamate + Selenomethionine  (cytosol)
   Genes: daa:AKL17_2636 or eae:EAE_18520 or ear:CCG31264 or eae:EAE_07975 or ear:CCG32343

8. Selenomethionine methanethiol-lyase (deaminating), EC 4.4.1.1, 4.4.1.11
   Selenomethionine + H2O <=> Methaneselenol + NH3 + 2-Oxobutyrate  (cytosol)
   Genes: eae:EAE_18840

9. ATP:selenate adenylyltransferase, EC 2.7.7.4
   Selenate + ATP <=> PPi + Adenylylselenate  (cytosol)
   Genes: rpe:RPE_1761 or eae:EAE_01900 or nio:NITINOP_1277 or fpla:A4U99_03100 or ksc:CD178_02331 or mee:DA075_27050 or actp:B6G06_02445 or alus:STSP2_00020 or mtea:DK419_27425 or eae:EAE_01895 or sno:Snov_3279 or pcay:FRD00_13355

10. O-phosphorylhomoserine phosphate-lyase (adding selenocysteine), EC 2.5.1.48
   O-Phosphorylhomoserine + Selenocysteine <=> Phosphate + Selenocystathionine  (cytosol)
   Genes: eae:EAE_07595

Genes: tac:Ta0984, shv:AAT16_07375, chy:CHY_0560, eae:EAE_15065, git:C6V83_10585, sali:L593_11230, elm:ELI_0642, hdl:HALDL1_09755, pfs:PFLU_2239, ear:CCG33289, eae:EAE_18020, rpe:RPE_1761, eae:EAE_01900, nio:NITINOP_1277, fpla:A4U99_03100, ksc:CD178_02331, mee:DA075_27050, actp:B6G06_02445, alus:STSP2_00020, mtea:DK419_27425, eae:EAE_01895, sno:Snov_3279, pcay:FRD00_13355, eae:EAE_18840, daa:AKL17_2636, eae:EAE_18520, ear:CCG31264, eae:EAE_07975, ear:CCG32343, spiu:SPICUR_01395, ear:CCG29600, eae:EAE_09640, pib:BBD41_17165, ear:CCG32767, eae:EAE_07595